One subsystem of P2_G7 (Mvgnu/glyclact), a genome-scale metabolic model of an organism or community that the file does not name: 9 reactions and 8 genes.
The model file names no subsystems; reactions are grouped by the subsystem or pathway that their identifiers have in BiGG, VMH, KEGG or MetaCyc, so a group may be only a fragment of its pathway.

- Iron(III) chelated carboxymycobactin T (R=8 carbon, final carbon is carboxyl group) [extracellular space] + H+ [periplasm] -> Iron(III) chelated carboxymycobactin T (R=8 carbon, final carbon is carboxyl group) [periplasm] + H+ [cytosol]. Carboxymycobactin transport via ton system  extracellular, encoded by DPBBEEMP_02048 and DPBBEEMP_04082 and DPBBEEMP_04083.
- ATP [cytosol] + Iron(III) chelated carboxymycobactin T (R=8 carbon, final carbon is carboxyl group) [periplasm] + H2O [cytosol] -> ADP [cytosol] + Iron(III) chelated carboxymycobactin T (R=8 carbon, final carbon is carboxyl group) [cytosol] + H+ [cytosol] + Phosphate [cytosol]. Carboxymycobactin transport via ABC system  periplasm, encoded by DPBBEEMP_00788.
- Carboxymycobactin T (R=8 carbon, final carbon is carboxyl group) [cytosol] + H+ [periplasm] -> Carboxymycobactin T (R=8 carbon, final carbon is carboxyl group) [periplasm] + H+ [cytosol]. Carboxymycobactin secretion  to periplasm, no gene assigned.
- Carboxymycobactin T (R=8 carbon, final carbon is carboxyl group) [periplasm] + H+ [periplasm] -> Carboxymycobactin T (R=8 carbon, final carbon is carboxyl group) [extracellular space] + H+ [cytosol]. Carboxymycobactin secretion  to extracellular, no gene assigned.
- 2 Citrate + Iron (Fe3+) <-> Fe(III)dicitrate in the cytosol. Ferric dicitrate chelation, spontaneous (no gene).
- Ferrypyoverdine P putida KT2440 specific [extracellular space] + H+ [periplasm] -> Ferrypyoverdine P putida KT2440 specific [periplasm] + H+ [cytosol]. Ferrypioverdine  Pputida specific  Ton dependent transport, encoded by (DPBBEEMP_04082 and DPBBEEMP_04083) or (DPBBEEMP_01163 and DPBBEEMP_04082 and DPBBEEMP_04083).
- 2 Ferrypyoverdine P putida KT2440 specific + Reduced pyrroloquinoline-quinone <-> 2 Fe2+ + 2 H+ + Pyrroloquinoline-quinone + 2 Pyoverdine P putida specific in the periplasm. Ferrypyoverdine  dissociation reduction  Pputida specific, no gene assigned.
- ATP [cytosol] + H2O [cytosol] + Pyoverdine P putida specific [periplasm] -> ADP [cytosol] + H+ [cytosol] + Phosphate [cytosol] + Pyoverdine P putida specific [extracellular space]. Pyoverdine export system, encoded by DPBBEEMP_00888 and DPBBEEMP_02945 and DPBBEEMP_02946.
- Iron (Fe3+) + Pyoverdine P putida specific <-> Ferrypyoverdine P putida KT2440 specific in the extracellular space. Ferripyoverdine complex formation  P putida KT2440 specific, spontaneous (no gene).

Genes: DPBBEEMP_00788, DPBBEEMP_02048, DPBBEEMP_04082, DPBBEEMP_04083, DPBBEEMP_01163, DPBBEEMP_00888, DPBBEEMP_02945, DPBBEEMP_02946

Subsystem: Iron uptake and metabolism